# Cardiolipin Biosynthesis CL(i-13:0/a-25:0/a-17:0/a-21:0) (SMP0056618, PW057536)

Organism: Homo sapiens
Category: Disease

## Description
Cardiolipin (CL) is an important component of the inner mitochondrial membrane where it constitutes about 20% of the total lipid composition. It is essential for the optimal function of numerous enzymes that are involved in mitochondrial energy metabolism. (Wikipedia) Cardiolipin biosynthesis occurs mainly in the mitochondria, but there also exists an alternative synthesis route for CDP-diacylglycerol that takes place in the endoplasmic reticulum. This second route may supplement this pathway. All membrane-localized enzymes are coloured dark green in the image. First, dihydroxyacetone phosphate (or glycerone phosphate) from glycolysis is used by the cytosolic enzyme glycerol-3-phosphate dehydrogenase [NAD(+)] to synthesize sn-glycerol 3-phosphate. Second, the mitochondrial outer membrane enzyme glycerol-3-phosphate acyltransferase esterifies an acyl-group to the sn-1 position of sn-glycerol 3-phosphate to form 1-acyl-sn-glycerol 3-phosphate (lysophosphatidic acid or LPA). Third, the enzyme 1-acyl-sn-glycerol-3-phosphate acyltransferase converts LPA into phosphatidic acid (PA or 1,2-diacyl-sn-glycerol 3-phosphate) by esterifying an acyl-group to the sn-2 position of the glycerol backbone. PA is then transferred to the inner mitochondrial membrane to continue cardiolipin synthesis. Fourth, magnesium-dependent phosphatidate cytidylyltransferase catalyzes the conversion of PA into CDP-diacylglycerol. Fifth, CDP-diacylglycerol--glycerol-3-phosphate 3-phosphatidyltransferase synthesizes phosphatidylglycerophosphate (PGP). Sixth, phosphatidylglycerophosphatase and protein-tyrosine phosphatase dephosphorylates PGP to form phosphatidylglycerol (PG). Last, cardiolipin synthase catalyzes the synthesis of cardiolipin by transferring a phosphatidyl group from a second CDP-diacylglycerol to PG. It requires a divalent metal cation cofactor. Newly synthesized cardiolipins undergo remodeling, a process carried out by the enzyme tafazzin. A mutated tafazzin gene disrupts this post-synthetic remodeling and causes Barth syndrome (BTHS), an X-linked human disease (PMID: 16973164). BTHS patients seem to lack acyl specificity and consequently, many potential cardiolipin species can exist (PMID: 16226238).

## Steps
1. NADH + Dihydroxyacetone phosphate + Hydrogen Ion => NAD + Glycerol 3-phosphate; catalyst: Glycerol-3-phosphate dehydrogenase [NAD(+)], cytoplasmic (GPD1)
2. Isotridecanoyl-CoA + Glycerol 3-phosphate => Coenzyme A + LPA(i-13:0/0:0); catalyst: Glycerol-3-phosphate acyltransferase 1, mitochondrial (GPAM)
3. LPA(i-13:0/0:0) + Anteisopentacosanoyl-CoA => Coenzyme A + PA(i-13:0/a-25:0); catalyst: 1-acyl-sn-glycerol-3-phosphate acyltransferase epsilon (AGPAT5)
4. Cytidine triphosphate + PA(i-13:0/a-25:0) => CDP-DG(i-13:0/a-25:0) + Pyrophosphate; catalyst: Phosphatidate cytidylyltransferase 2 (CDS2); EC 2.7.7.41
5. CDP-DG(i-13:0/a-25:0) + Glycerol 3-phosphate => Cytidine monophosphate + PGP(i-13:0/a-25:0); catalyst: CDP-diacylglycerol--glycerol-3-phosphate 3-phosphatidyltransferase, mitochondrial (PGS1); EC 2.7.8.5
6. Water + PGP(i-13:0/a-25:0) => PG(i-13:0/a-25:0) + Phosphate; catalyst: Phosphatidylglycerophosphatase and protein-tyrosine phosphatase 1 (PTPMT1)
7. CDP-DG(a-17:0/a-21:0) + PG(i-13:0/a-25:0) => Cytidine monophosphate + CL(i-13:0/a-25:0/a-17:0/a-21:0); catalyst: Cardiolipin synthase (CRLS1)

## Linked pathways
Glycolysis via Dihydroxyacetone phosphate

## Proteins
Phosphatidate cytidylyltransferase 2 (CDS2, O95674); Cardiolipin synthase (CRLS1, Q9UJA2); CDP-diacylglycerol--glycerol-3-phosphate 3-phosphatidyltransferase, mitochondrial (PGS1, Q32NB8); Glycerol-3-phosphate acyltransferase 1, mitochondrial (GPAM, Q9HCL2); Glycerol-3-phosphate dehydrogenase [NAD(+)], cytoplasmic (GPD1, P21695); Phosphatidylglycerophosphatase and protein-tyrosine phosphatase 1 (PTPMT1, Q8WUK0); 1-acyl-sn-glycerol-3-phosphate acyltransferase epsilon (AGPAT5, Q9NUQ2)

## Metabolites
Anteisopentacosanoyl-CoA; CDP-DG(a-17:0/a-21:0); CDP-DG(i-13:0/a-25:0); CL(i-13:0/a-25:0/a-17:0/a-21:0); Coenzyme A; Cytidine monophosphate; Cytidine triphosphate; Dihydroxyacetone phosphate; Glycerol 3-phosphate; Hydrogen Ion; Isotridecanoyl-CoA; LPA(i-13:0/0:0); NAD; NADH; PA(i-13:0/a-25:0); PG(i-13:0/a-25:0); PGP(i-13:0/a-25:0); Phosphate; Pyrophosphate; Water

## References
PMID 16678169, PMID 21173190, PMID 22409430, PMID 18238778, PMID 16460752, PMID 24549054, PMID 7772607, PMID 14702039, PMID 17974005